AGORA2 Streptococcus pneumoniae 2070425: Purine synthesis
Organism: Streptococcus pneumoniae 2070425
11 reactions and 10 genes.

1. adenylsuccinate lyase, EC 4.3.2.2
   N6-(1,2-Dicarboxyethyl)-AMP <-> AMP + Fumarate  (cytosol)
   Genes: AMCSP05_RS03820

2. adenylosuccinate lyase, EC 4.3.2.2
   (S)-2-[5-Amino-1-(5-phospho-D-ribosyl)imidazole-4-carboxamido]succinate <-> 5-Amino-1-(5-Phospho-D-ribosyl)imidazole-4-carboxamide + Fumarate  (cytosol)
   Genes: AMCSP05_RS03820

3. Phosphoribosylaminoimidazolecarboxamide Formyltransferase, EC 2.1.2.3
   10-Formyltetrahydrofolate + 5-Amino-1-(5-Phospho-D-ribosyl)imidazole-4-carboxamide <-> 5-Formamido-1-(5-phospho-D-ribosyl)imidazole-4-carboxamide + 5,6,7,8-Tetrahydrofolate  (cytosol)
   Genes: 914133.3.41_12.peg

4. IMP Cyclohydrolase, EC 2.1.2.3, 3.5.4.10
   H2O + IMP <-> 5-Formamido-1-(5-phospho-D-ribosyl)imidazole-4-carboxamide  (cytosol)
   Genes: 914133.3.41_12.peg

5. Glutamine Phosphoribosyldiphosphate Amidotransferase, EC 2.4.2.14
   L-glutamine + H2O + 5-Phospho-alpha-D-ribose 1-diphosphate -> L-glutamate + Diphosphate + 5-Phospho-beta-D-ribosylamine  (cytosol)
   Genes: 914133.3.37.peg

6. phosphoribosylglycinamide synthetase, EC 6.3.4.13
   ATP + Glycine + 5-Phospho-beta-D-ribosylamine -> ADP + N1-(5-Phospho-D-ribosyl)glycinamide + H+ + phosphate  (cytosol)
   Genes: 914133.3.42.peg

7. phosphoribosylglycinamide formyltransferase, irreversible, EC 2.1.2.2
   10-Formyltetrahydrofolate + N1-(5-Phospho-D-ribosyl)glycinamide -> N2-Formyl-N1-(5-phospho-D-ribosyl)glycinamide + H+ + 5,6,7,8-Tetrahydrofolate  (cytosol)
   Genes: 914133.3.39_3.peg

8. Phosphoribosylformylglycinamidine Synthase, EC 6.3.5.3
   ATP + N2-Formyl-N1-(5-phospho-D-ribosyl)glycinamide + L-glutamine + H2O -> ADP + 2-(Formamido)-N1-(5-phospho-D-ribosyl)acetamidine + L-glutamate + H+ + phosphate  (cytosol)
   Genes: 914133.3.36_5_6.peg or 914133.3.36_5_6.peg

9. phosphoribosylaminoimidazole synthase, EC 6.3.3.1
   ATP + 2-(Formamido)-N1-(5-phospho-D-ribosyl)acetamidine -> ADP + 5-amino-1-(5-phospho-D-ribosyl)imidazole + 2 H+ + phosphate  (cytosol)
   Genes: 914133.3.38_8.peg

10. Phosphoribosylaminoimidazole carboxylase, EC 4.1.1.21
   5-amino-1-(5-phospho-D-ribosyl)imidazole + ATP + Bicarbonate -> 5-amino-1-(5-phospho-D-ribosyl)imidazole-4-carboxylate + ADP + H+ + phosphate  (cytosol)
   Genes: 914133.3.44_22.peg or 914133.3.45_9.peg

11. phosphoribosylaminoimidazolesuccinocarboxamide synthase, EC 6.3.2.6
   5-amino-1-(5-phospho-D-ribosyl)imidazole-4-carboxylate + L-aspartate + ATP -> (S)-2-[5-Amino-1-(5-phospho-D-ribosyl)imidazole-4-carboxamido]succinate + ADP + H+ + phosphate  (cytosol)
   Genes: 914133.3.35_10.peg